One subsystem of AGORA2 Bacillus subtilis QB928, a genome-scale metabolic model of Bacillus subtilis QB928, version 2.01: 10 reactions and 14 genes.

reaction | equation | compartment | EC | gene rule | PMID
1-pyrroline-5-carboxylate dehydrogenase | 1-Pyrroline-5-carboxylate + 2 H2O + NAD+ => L-glutamate + H+ + NADH | cytosol | 1.5.1.12 | B657_RS19985 or B657_RS01905 | -
Glutamine Synthetase | ATP + L-glutamate + Ammonium => ADP + L-glutamine + H+ + phosphate | cytosol | 6.3.1.2 | B657_RS09505 | -
glutaminase | L-glutamine + H2O => L-glutamate + Ammonium | cytosol | 1.4.1.13, 1.4.7.1, 3.5.1.2, 3.5.1.38, 4.3.3.6, 6.3.4.2, 6.3.5.2, 6.3.5.4, 6.3.5.5 | B657_RS01500 or B657_RS08145 | -
Glutamate Decarboxylase | L-glutamate + H+ => 4-Aminobutanoate + CO2 | cytosol | 4.1.1.15 | - | -
4-aminobutyrate transaminase | 4-Aminobutanoate + 2-Oxoglutarate => L-glutamate + Succinic semialdehyde | cytosol | 2.6.1.19 | B657_RS02275 or B657_RS14705 | -
glutamate dehydrogenase (NAD) | L-glutamate + H2O + NAD+ => 2-Oxoglutarate + H+ + NADH + Ammonium | cytosol | 1.4.1.4 | B657_RS19990 or B657_RS12475 | -
D-alanine transaminase | 2-Oxoglutarate + D-alanine <=> D-Glutamate + Pyruvate | cytosol | 2.6.1.21 | B657_RS05370 | -
glutamate racemase | D-Glutamate <=> L-glutamate | cytosol | 5.1.1.3 | B657_RS15000 or B657_RS14155 | -
L-Glutamate:NADP+ oxidoreductase (transaminating) | 2 L-glutamate + NADP+ <=> 2-Oxoglutarate + L-glutamine + H+ + NADPH | cytosol | 1.4.1.13 | B657_RS10055 and B657_RS10050 | -
1-pyrroline-5-carboxylate dehydrogenase | L-Glutamate 5-semialdehyde + H2O + NAD+ => L-glutamate + 2 H+ + NADH | cytosol | 1.5.1.12 | B657_RS01905 or B657_RS19985 | -

Subsystem: Glutamate metabolism